One subsystem of GCA_040096145.1 (dienerlab/2026_strain_course), a genome-scale metabolic model of an organism or community that the file does not name: 4 reactions and 3 genes.

- UDP-N-acetyl-beta-D-mannosaminouronate + LPS => UDP + N-Acetyl-beta-D-mannosaminouronosyl-1,4-lipopolysaccharide in the cytosol. UDP-N-acetyl-beta-D-mannosaminouronate:lipopolysaccharide N-acetyl-beta-D-mannosaminouronoyltransferase (EC 2.4.1.180), encoded by JBBMFH010000018_1_61.
- UDP-N-acetylglucosamine + Undecaprenylphosphate <=> UMP + Undecaprenyl diphospho N-acetyl-glucosamine in the cytosol. UDP-N-acetyl-D-glucosamine:undecaprenyl-phosphate N-acetyl-D-glucosamine phosphotransferase (EC 2.7.8.33), encoded by JBBMFH010000018_1_70.
- UDP-N-acetyl-D-mannosaminouronate + Undecaprenyl diphospho N-acetyl-glucosamine <=> UDP + Undecaprenyl-diphospho-N-acetylglucosamine-N-acetylmannosaminuronate in the cytosol. UDP-N-acetyl-D-mannosaminuronic acid transferase (EC 2.4.1.180), encoded by JBBMFH010000018_1_61.
- dTDP-4-acetamido-4,6-dideoxy-D-galactose + Undecaprenyl-diphospho-N-acetylglucosamine-N-acetylmannosaminuronate <=> dTDP + Undecaprenyl-diphospho N-acetylglucosamine-N-acetylmannosaminuronate-N-acetamido-4,6-dideoxy-D-galactose in the cytosol. dTDP-N-4-acetamido-4,6-dideoxy-D-galactose transferase (EC 2.4.1.325), encoded by JBBMFH010000018_1_63.

Subsystem: enterobacterial common antigen biosynthesis